Pyruvate metabolism in Shewanella baltica
Subsystem of Shewanella_baltica_A7_bc53__testmultiplegenomes_RAST_fbamodel_SEED_model (TheMEMOLab/SalmonMicrobialGenomeAtlas_SMGA), a genome-scale metabolic model of Shewanella baltica. It holds 10 reactions and 12 genes.
The model file names no subsystems; reactions are grouped by the subsystem or pathway that their identifiers have in BiGG, VMH, KEGG or MetaCyc, so a group may be only a fragment of its pathway.

reaction | equation | compartment | EC | gene rule | PMID
rxn00251_c0: phosphate oxaloacetate carboxy lyase adding phosphatephosphoenolpyruvate forming | Phosphate + Oxaloacetate + H+ ⇌ H2O + CO2 + Phosphoenolpyruvate | cytosol_0 | 4.1.1.31 | Shewanella_baltica_A7_bc53__testmultiplegenomes.RAST.CDS.4571 | -
rxn01274_c0: S Lactoylglutathione hydrolase | H2O + (R)-S-Lactoylglutathione → GSH + H+ + D-Lactate | cytosol_0 | 3.1.2.6 | Shewanella_baltica_A7_bc53__testmultiplegenomes.RAST.CDS.2724 | -
rxn01834_c0: S Lactoylglutathione methylglyoxal lyase isomerizing | (R)-S-Lactoylglutathione ⇌ GSH + 2-Oxopropanal | cytosol_0 | 4.4.1.5 | Shewanella_baltica_A7_bc53__testmultiplegenomes.RAST.CDS.2673 | -
rxn00500_c0: Lactate NAD plus oxidoreductase | NAD + D-Lactate ⇌ NADH + Pyruvate + H+ | cytosol_0 | 1.1.1.28 | Shewanella_baltica_A7_bc53__testmultiplegenomes.RAST.CDS.934 | -
rxn00147_c0: ATP:pyruvate,water phosphotransferase | H2O + ATP + Pyruvate → Phosphate + AMP + Phosphoenolpyruvate + 3 H+ | cytosol_0 | 2.7.9.2 | Shewanella_baltica_A7_bc53__testmultiplegenomes.RAST.CDS.2110 | -
rxn00157_c0: Acetyl-CoA:formate C-acetyltransferase | CoA + Pyruvate → Acetyl-CoA + Formate | cytosol_0 | 2.3.1.54 | Shewanella_baltica_A7_bc53__testmultiplegenomes.RAST.CDS.1865 or Shewanella_baltica_A7_bc53__testmultiplegenomes.RAST.CDS.1864 | -
rxn00330_c0: acetyl CoA glyoxylate C acetyltransferase thioester hydrolysing carboxymethyl forming | H2O + Acetyl-CoA + Glyoxalate → CoA + H+ + L-Malate | cytosol_0 | 2.3.3.9, 4.1.3.2 | Shewanella_baltica_A7_bc53__testmultiplegenomes.RAST.CDS.1428 | -
rxn00159_c0: S malate NAD plus oxidoreductase decarboxylating | NAD + L-Malate → NADH + CO2 + Pyruvate | cytosol_0 | 1.1.1.38, 1.1.1.39 | Shewanella_baltica_A7_bc53__testmultiplegenomes.RAST.CDS.795 | -
rxn00161_c0: (S)-Malate:NADP+ oxidoreductase(oxaloacetate-decarboxylating) | NADP + L-Malate → NADPH + CO2 + Pyruvate | cytosol_0 | 1.1.1.40 | Shewanella_baltica_A7_bc53__testmultiplegenomes.RAST.CDS.4313 | -
rxn00227_c0: Acetyl phosphate phosphohydrolase | H2O + Acetylphosphate → Phosphate + Acetate + H+ | cytosol_0 | 3.6.1.7 | Shewanella_baltica_A7_bc53__testmultiplegenomes.RAST.CDS.2216 or Shewanella_baltica_A7_bc53__testmultiplegenomes.RAST.CDS.2817 | -